One subsystem of SRR9205911.asm1 (Gibbons-Lab/2021_microbiome_course_data), a genome-scale metabolic model of an organism or community that the file does not name: 28 reactions and 28 genes.
The model file names no subsystems; reactions are grouped by the subsystem or pathway that their identifiers have in BiGG, VMH, KEGG or MetaCyc, so a group may be only a fragment of its pathway.

- L-Aspartate + GTP + IMP -> N6-(1,2-Dicarboxyethyl)-AMP + GDP + 2 H+ + Phosphate in the cytosol. Adenylosuccinate synthase (EC 6.3.4.4), encoded by k141_43_157.
- N6-(1,2-Dicarboxyethyl)-AMP <-> AMP + Fumarate in the cytosol. Adenylsuccinate lyase (EC 4.3.2.2), encoded by k141_0_32.
- (S)-2-[5-Amino-1-(5-phospho-D-ribosyl)imidazole-4-carboxamido]succinate <-> 5-Amino-1-(5-Phospho-D-ribosyl)imidazole-4-carboxamide + Fumarate in the cytosol. Adenylosuccinate lyase (EC 4.3.2.2), encoded by k141_0_32.
- 10-Formyltetrahydrofolate + 5-Amino-1-(5-Phospho-D-ribosyl)imidazole-4-carboxamide <-> 5-Formamido-1-(5-phospho-D-ribosyl)imidazole-4-carboxamide + 5,6,7,8-Tetrahydrofolate in the cytosol. Phosphoribosylaminoimidazolecarboxamide formyltransferase (EC 2.1.2.3), encoded by k141_14_20.
- H2O + IMP <-> 5-Formamido-1-(5-phospho-D-ribosyl)imidazole-4-carboxamide in the cytosol. IMP cyclohydrolase (EC 2.1.2.3, 3.5.4.10), encoded by k141_14_20.
- 10-Formyltetrahydrofolate + N1-(5-Phospho-D-ribosyl)glycinamide <-> N2-Formyl-N1-(5-phospho-D-ribosyl)glycinamide + H+ + 5,6,7,8-Tetrahydrofolate in the cytosol. Phosphoribosylglycinamide formyltransferase (EC 2.1.2.2), encoded by k141_14_19 or k141_14_21 or k141_49_37.
- ATP + N2-Formyl-N1-(5-phospho-D-ribosyl)glycinamide + L-Glutamine + H2O -> ADP + 2-(Formamido)-N1-(5-phospho-D-ribosyl)acetamidine + L-Glutamate + 2 H+ + Phosphate in the cytosol. Phosphoribosylformylglycinamidine synthase (EC 6.3.5.3), encoded by k141_14_15.
- ATP + 2-(Formamido)-N1-(5-phospho-D-ribosyl)acetamidine -> ADP + 5-amino-1-(5-phospho-D-ribosyl)imidazole + H+ + Phosphate in the cytosol. Phosphoribosylaminoimidazole synthase (EC 6.3.3.1), encoded by k141_14_18 or k141_14_21.
- 5-amino-1-(5-phospho-D-ribosyl)imidazole + ATP + Bicarbonate -> 5-phosphoribosyl-5-carboxyaminoimidazole + ADP + H+ + Phosphate in the cytosol. Phosphoribosylaminoimidazole carboxylase (EC 6.3.4.18), encoded by k141_14_13 or k141_14_14.
- 5-amino-1-(5-phospho-D-ribosyl)imidazole-4-carboxylate <-> 5-phosphoribosyl-5-carboxyaminoimidazole in the cytosol. Phosphoribosylaminoimidazole carboxylase (mutase rxn) (EC 5.4.99.18), encoded by k141_14_13.
- (S)-Dihydroorotate + Fumarate -> Orotate + Succinate in the cytosol. Fumarate dependent DHORD (EC 1.3.98.1), encoded by k141_1_150 or k141_1_174 or k141_1_8.
- Orotidine 5'-phosphate + Diphosphate <-> Orotate + 5-Phospho-alpha-D-ribose 1-diphosphate in the cytosol. Orotate phosphoribosyltransferase (EC 2.4.2.10), encoded by k141_1_4.
- L-Glutamine + H2O + 5-Phospho-alpha-D-ribose 1-diphosphate -> L-Glutamate + Diphosphate + 5-Phospho-beta-D-ribosylamine in the cytosol. Glutamine phosphoribosyldiphosphate amidotransferase (EC 2.4.2.14), encoded by k141_14_17.
- ATP + Glycine + 5-Phospho-beta-D-ribosylamine <-> ADP + N1-(5-Phospho-D-ribosyl)glycinamide + H+ + Phosphate in the cytosol. Phosphoribosylglycinamide synthase (EC 6.3.4.13), encoded by k141_14_18 or k141_14_21.
- ATP + Formate + N1-(5-Phospho-D-ribosyl)glycinamide -> ADP + N2-Formyl-N1-(5-phospho-D-ribosyl)glycinamide + H+ + Phosphate in the cytosol. GAR transformylase-T (EC 2.1.2.-), encoded by k141_14_19 or k141_49_37.
- L-Aspartate + Carbamoyl phosphate -> N-Carbamoyl-L-aspartate + H+ + Phosphate in the cytosol. Aspartate carbamoyltransferase (EC 2.1.3.2), encoded by k141_1_10 or k141_1_3 or (k141_1_12 and k141_1_3).
- (S)-Dihydroorotate + H2O <-> N-Carbamoyl-L-aspartate + H+ in the cytosol. Dihydroorotase (EC 3.5.2.3), encoded by k141_1_12 or k141_1_3.
- ATP + L-Glutamine + H2O + UTP -> ADP + CTP + L-Glutamate + 2 H+ + Phosphate in the cytosol. CTP synthase (glutamine) (EC 6.3.4.2), encoded by k141_8_67.
- (S)-Dihydroorotate + Ubiquinone-8 -> Orotate + Ubiquinol-8 in the cytosol. Dihydoorotic acid dehydrogenase (quinone8), encoded by k141_1_150 or k141_1_9 or (k141_1_8 and k141_1_9).
- (S)-Dihydroorotate + Menaquinone 8 -> Menaquinol 8 + Orotate in the cytosol. Dihydroorotic acid (menaquinone-8), encoded by k141_1_150 or (k141_1_8 and k141_1_9).
- (S)-Dihydroorotate + O2 -> Hydrogen peroxide + Orotate in the cytosol. Dihydoorotic acid dehydrogenase  irreversible (EC 1.3.99.11), encoded by k141_1_150 or (k141_1_8 and k141_1_9).
- H2O + IMP + Nicotinamide adenine dinucleotide -> H+ + Nicotinamide adenine dinucleotide - reduced + Xanthosine 5'-phosphate in the cytosol. IMP dehydrogenase (EC 1.1.1.205), encoded by k141_9_30.
- ATP + Ammonium + Xanthosine 5'-phosphate -> AMP + GMP + 2 H+ + Diphosphate in the cytosol. GMP synthase (EC 6.3.5.2), encoded by k141_9_29.
- DATP + GMP <-> DADP + GDP in the cytosol. Guanylate kinase  GMPdATP (EC 2.7.4.8), encoded by k141_55_161.
- ATP + L-Glutamine + H2O + Xanthosine 5'-phosphate -> AMP + L-Glutamate + GMP + 2 H+ + Diphosphate in the cytosol. GMP synthase (EC 6.3.5.2), encoded by k141_9_29.
- H+ + Orotidine 5'-phosphate -> CO2 + UMP in the cytosol. Orotidine-5'-phosphate decarboxylase (EC 4.1.1.23), encoded by k141_1_7.
- 5-amino-1-(5-phospho-D-ribosyl)imidazole-4-carboxylate + L-Aspartate + ATP -> (S)-2-[5-Amino-1-(5-phospho-D-ribosyl)imidazole-4-carboxamido]succinate + ADP + H+ + Phosphate in the cytosol. Phosphoribosylaminoimidazolesuccinocarboxamide synthase (EC 6.3.2.6), encoded by k141_14_16.
- Alpha-D-Ribose 5-phosphate + Uracil <-> H2O + Pseudouridine 5 phosphate in the cytosol. YUMP synthetase, encoded by k141_43_164 or k141_52_174 or (k141_43_164 and k141_57_16).

Genes: k141_0_32, k141_43_157, k141_14_20, k141_14_13, k141_14_14, k141_1_10, k141_1_3, k141_1_12, k141_8_67, k141_1_150, k141_1_9, k141_1_8, k141_1_174, k141_14_19, k141_14_21, k141_49_37, k141_55_161, k141_14_17, k141_9_29, k141_9_30, k141_1_7, k141_1_4, k141_14_18, k141_14_16, k141_14_15, k141_43_164, k141_52_174, k141_57_16

Subsystem: Purine and Pyrimidine Biosynthesis